One subsystem of Rectum.out.p_ctg.gfa.seq.fa.len.circular.fa.179 (ParkinsonLab/ChickenGIT_modeling), a genome-scale metabolic model of an organism or community that the file does not name: 36 reactions and 9 genes.

1. 2-phospho-D-glycerate hydro-lyase (phosphoenolpyruvate-forming), EC 4.2.1.11
   2-Phospho-D-glycerate ⇌ H2O + Phosphoenolpyruvate  (cytosol)
   Genes: Rectum_out_p_ctg_gfa_seq_fa_len_circular_1599717_1598395

2. ATP:pyruvate 2-O-phosphotransferase, EC 2.7.1.40
   H+ + ADP + Phosphoenolpyruvate → ATP + Pyruvate  (cytosol)
   Genes: Rectum_out_p_ctg_gfa_seq_fa_len_circular_1365267_1366655

3. GTP:pyruvate 2-O-phosphotransferase, EC 2.7.1.40
   H+ + Phosphoenolpyruvate + GDP → Pyruvate + GTP  (cytosol)
   Genes: Rectum_out_p_ctg_gfa_seq_fa_len_circular_1365267_1366655

4. CTP:pyruvate 2-O-phosphotransferase, EC 2.7.1.40
   H+ + Phosphoenolpyruvate + CDP → Pyruvate + CTP  (cytosol)
   Genes: Rectum_out_p_ctg_gfa_seq_fa_len_circular_1365267_1366655

5. CTP:D-fructose-6-phosphate 1-phosphotransferase, EC 2.7.1.11
   CTP + D-fructose-6-phosphate → H+ + CDP + D-fructose-1,6-bisphosphate  (cytosol)
   Genes: Rectum_out_p_ctg_gfa_seq_fa_len_circular_1627349_1626216

6. D-fructose-1,6-bisphosphate D-glyceraldehyde-3-phosphate-lyase (glycerone-phosphate-forming), EC 4.1.2.13, 4.1.2.7
   D-fructose-1,6-bisphosphate ⇌ Glycerone-phosphate + Glyceraldehyde3-phosphate  (cytosol)
   Genes: Rectum_out_p_ctg_gfa_seq_fa_len_circular_1373366_1374295

7. D-glyceraldehyde-3-phosphate aldose-ketose-isomerase, EC 5.3.1.1
   Glyceraldehyde3-phosphate ⇌ Glycerone-phosphate  (cytosol)
   Genes: Rectum_out_p_ctg_gfa_seq_fa_len_circular_1602735_1601992

8. Sedoheptulose 1,7-bisphosphate D-glyceraldehyde-3-phosphate-lyase, EC 4.1.2.13, 4.1.2.7
   Sedoheptulose 1,7-bisphosphate ⇌ Glycerone-phosphate + D-Erythrose4-phosphate  (cytosol)
   Genes: Rectum_out_p_ctg_gfa_seq_fa_len_circular_1373366_1374295

9. D-Fructose 1-phosphate D-glyceraldehyde-3-phosphate-lyase, EC 4.1.2.13, 4.1.2.7
   D-fructose-1-phosphate ⇌ Glycerone-phosphate + D-Glyceraldehyde  (cytosol)
   Genes: Rectum_out_p_ctg_gfa_seq_fa_len_circular_1373366_1374295

10. beta-D-fructose-1,6-bisphosphate D-glyceraldehyde-3-phosphate-lyase (glycerone-phosphate-forming), EC 4.1.2.13, 4.1.2.7
   1,6-di-O-phosphonato-beta-D-fructofuranose ⇌ Glycerone-phosphate + Glyceraldehyde3-phosphate  (cytosol)
   Genes: Rectum_out_p_ctg_gfa_seq_fa_len_circular_1373366_1374295

11. D-Glyceraldehyde-3-phosphate:NAD+ oxidoreductase(phosphorylating), EC 1.2.1.12
   Phosphate + NAD + Glyceraldehyde3-phosphate ⇌ H+ + NADH + 1,3-Bisphospho-D-glycerate  (cytosol)
   Genes: Rectum_out_p_ctg_gfa_seq_fa_len_circular_1605057_1604068

12. ATP:3-phospho-D-glycerate 1-phosphotransferase, EC 2.7.2.3
   ATP + 3-Phosphoglycerate ⇌ ADP + 1,3-Bisphospho-D-glycerate  (cytosol)
   Genes: Rectum_out_p_ctg_gfa_seq_fa_len_circular_1603957_1602776

13. CTP:Sedoheptulose 7-phosphate 1-phosphotransferase, EC 2.7.1.11
   CTP + Sedoheptulose7-phosphate → H+ + CDP + Sedoheptulose 1,7-bisphosphate  (cytosol)
   Genes: Rectum_out_p_ctg_gfa_seq_fa_len_circular_1627349_1626216

14. CTP:D-Tagatose 6-phosphate 1-phosphotransferase, EC 2.7.1.11
   CTP + D-Tagatose 6-phosphate → H+ + CDP + D-Tagatose 1,6-biphosphate  (cytosol)
   Genes: Rectum_out_p_ctg_gfa_seq_fa_len_circular_1627349_1626216

15. CTP:D-fructose-6-phosphate 1-phosphotransferase, EC 2.7.1.11
   CTP + 6-O-phosphonato-beta-D-fructofuranose → H+ + CDP + 1,6-di-O-phosphonato-beta-D-fructofuranose  (cytosol)
   Genes: Rectum_out_p_ctg_gfa_seq_fa_len_circular_1627349_1626216

16. UTP:pyruvate 2-O-phosphotransferase, EC 2.7.1.40
   H+ + UDP + Phosphoenolpyruvate → Pyruvate + UTP  (cytosol)
   Genes: Rectum_out_p_ctg_gfa_seq_fa_len_circular_1365267_1366655

17. UTP:D-fructose-6-phosphate 1-phosphotransferase, EC 2.7.1.11
   UTP + D-fructose-6-phosphate → H+ + UDP + D-fructose-1,6-bisphosphate  (cytosol)
   Genes: Rectum_out_p_ctg_gfa_seq_fa_len_circular_1627349_1626216

18. UTP:Sedoheptulose 7-phosphate 1-phosphotransferase, EC 2.7.1.11
   UTP + Sedoheptulose7-phosphate → H+ + UDP + Sedoheptulose 1,7-bisphosphate  (cytosol)
   Genes: Rectum_out_p_ctg_gfa_seq_fa_len_circular_1627349_1626216

19. UTP:D-Tagatose 6-phosphate 1-phosphotransferase, EC 2.7.1.11
   UTP + D-Tagatose 6-phosphate → H+ + UDP + D-Tagatose 1,6-biphosphate  (cytosol)
   Genes: Rectum_out_p_ctg_gfa_seq_fa_len_circular_1627349_1626216

20. UTP:D-fructose-6-phosphate 1-phosphotransferase, EC 2.7.1.11
   UTP + 6-O-phosphonato-beta-D-fructofuranose → H+ + UDP + 1,6-di-O-phosphonato-beta-D-fructofuranose  (cytosol)
   Genes: Rectum_out_p_ctg_gfa_seq_fa_len_circular_1627349_1626216

21. ITP:pyruvate 2-O-phosphotransferase, EC 2.7.1.40
   H+ + Phosphoenolpyruvate + IDP → Pyruvate + ITP  (cytosol)
   Genes: Rectum_out_p_ctg_gfa_seq_fa_len_circular_1365267_1366655

22. ITP:D-fructose-6-phosphate 1-phosphotransferase, EC 2.7.1.11
   ITP + D-fructose-6-phosphate → H+ + IDP + D-fructose-1,6-bisphosphate  (cytosol)
   Genes: Rectum_out_p_ctg_gfa_seq_fa_len_circular_1627349_1626216

23. ITP:Sedoheptulose 7-phosphate 1-phosphotransferase, EC 2.7.1.11
   ITP + Sedoheptulose7-phosphate → H+ + IDP + Sedoheptulose 1,7-bisphosphate  (cytosol)
   Genes: Rectum_out_p_ctg_gfa_seq_fa_len_circular_1627349_1626216

24. ITP:D-Tagatose 6-phosphate 1-phosphotransferase, EC 2.7.1.11
   ITP + D-Tagatose 6-phosphate → H+ + IDP + D-Tagatose 1,6-biphosphate  (cytosol)
   Genes: Rectum_out_p_ctg_gfa_seq_fa_len_circular_1627349_1626216

25. ITP:D-fructose-6-phosphate 1-phosphotransferase, EC 2.7.1.11
   ITP + 6-O-phosphonato-beta-D-fructofuranose → H+ + IDP + 1,6-di-O-phosphonato-beta-D-fructofuranose  (cytosol)
   Genes: Rectum_out_p_ctg_gfa_seq_fa_len_circular_1627349_1626216

26. dATP:pyruvate 2-O-phosphotransferase, EC 2.7.1.40
   H+ + Phosphoenolpyruvate + dADP → Pyruvate + dATP  (cytosol)
   Genes: Rectum_out_p_ctg_gfa_seq_fa_len_circular_1365267_1366655

27. dGTP:pyruvate 2-O-phosphotransferase, EC 2.7.1.40
   H+ + Phosphoenolpyruvate + dGDP → Pyruvate + dGTP  (cytosol)
   Genes: Rectum_out_p_ctg_gfa_seq_fa_len_circular_1365267_1366655

28. NTP:pyruvate O2-phosphotransferase, EC 2.7.1.40
   H+ + Phosphoenolpyruvate + NDP → Pyruvate + NTP  (cytosol)
   Genes: Rectum_out_p_ctg_gfa_seq_fa_len_circular_1365267_1366655

29. ATP:D-fructose-6-phosphate 1-phosphotransferase, EC 2.7.1.11
   ATP + D-fructose-6-phosphate → H+ + ADP + D-fructose-1,6-bisphosphate  (cytosol)
   Genes: Rectum_out_p_ctg_gfa_seq_fa_len_circular_1627349_1626216

30. diphosphate:D-fructose-6-phosphate 1-phosphotransferase, EC 2.7.1.90
   PPi + D-fructose-6-phosphate → Phosphate + H+ + D-fructose-1,6-bisphosphate  (cytosol)
   Genes: Rectum_out_p_ctg_gfa_seq_fa_len_circular_1627349_1626216

31. 2-Phospho-D-glycerate 2,3-phosphomutase, EC 5.4.2.12
   2-Phospho-D-glycerate ⇌ 3-Phosphoglycerate  (cytosol)
   Genes: Rectum_out_p_ctg_gfa_seq_fa_len_circular_1601936_1600416

32. ATP:Sedoheptulose 7-phosphate 1-phosphotransferase, EC 2.7.1.11
   ATP + Sedoheptulose7-phosphate → H+ + ADP + Sedoheptulose 1,7-bisphosphate  (cytosol)
   Genes: Rectum_out_p_ctg_gfa_seq_fa_len_circular_1627349_1626216

33. ATP:D-tagatose-6-phosphate 1-phosphotransferase, EC 2.7.1.11
   ATP + D-Tagatose 6-phosphate → H+ + ADP + D-Tagatose 1,6-biphosphate  (cytosol)
   Genes: Rectum_out_p_ctg_gfa_seq_fa_len_circular_1627349_1626216 or Rectum_out_p_ctg_gfa_seq_fa_len_circular_922970_923872

34. 3-Phospho-D-erythronate hydro-lyase, EC 4.2.1.11
   3-Phospho-D-erythronate ⇌ H2O + Phosphoenol-4-deoxy-3-tetrulosonate  (cytosol)
   Genes: Rectum_out_p_ctg_gfa_seq_fa_len_circular_1599717_1598395

35. diphosphate:beta-D-fructose-6-phosphate 1-phosphotransferase, EC 2.7.1.90
   PPi + 6-O-phosphonato-beta-D-fructofuranose → Phosphate + H+ + 1,6-di-O-phosphonato-beta-D-fructofuranose  (cytosol)
   Genes: Rectum_out_p_ctg_gfa_seq_fa_len_circular_1627349_1626216

36. ATP:D-fructose-6-phosphate 1-phosphotransferase, EC 2.7.1.11
   ATP + 6-O-phosphonato-beta-D-fructofuranose → H+ + ADP + 1,6-di-O-phosphonato-beta-D-fructofuranose  (cytosol)
   Genes: Rectum_out_p_ctg_gfa_seq_fa_len_circular_1627349_1626216

Genes: Rectum_out_p_ctg_gfa_seq_fa_len_circular_1365267_1366655, Rectum_out_p_ctg_gfa_seq_fa_len_circular_1599717_1598395, Rectum_out_p_ctg_gfa_seq_fa_len_circular_1627349_1626216, Rectum_out_p_ctg_gfa_seq_fa_len_circular_1602735_1601992, Rectum_out_p_ctg_gfa_seq_fa_len_circular_1605057_1604068, Rectum_out_p_ctg_gfa_seq_fa_len_circular_1373366_1374295, Rectum_out_p_ctg_gfa_seq_fa_len_circular_1603957_1602776, Rectum_out_p_ctg_gfa_seq_fa_len_circular_1601936_1600416, Rectum_out_p_ctg_gfa_seq_fa_len_circular_922970_923872

Subsystem: glycolysis IV (plant cytosol)